Cardiolipin Biosynthesis CL(16:0/16:0/18:2(9Z,12Z)/22:5(7Z,10Z,13Z,16Z,19Z)) (SMP0068462, PW069475)

Organism: Mus musculus
Category: Metabolic

Reactions and transport
1. NADH + Dihydroxyacetone phosphate + Hydrogen Ion => NAD + Glycerol 3-phosphate; catalysed by Glycerol-3-phosphate dehydrogenase [NAD(+)], cytoplasmic (Gpd1)
2. Palmityl-CoA + Glycerol 3-phosphate => Coenzyme A + LPA(16:0/0:0); catalysed by Glycerol-3-phosphate acyltransferase 1, mitochondrial (Gpam)
3. Palmityl-CoA + LPA(16:0/0:0) => Coenzyme A + PA(16:0/16:0); catalysed by 1-acyl-sn-glycerol-3-phosphate acyltransferase epsilon (Agpat5)
4. Transport: PA(16:0/16:0) [Mitochondrial Outer Membrane] => PA(16:0/16:0) [Mitochondrial Inner Membrane]
5. Cytidine triphosphate + PA(16:0/16:0) => Pyrophosphate + CDP-DG(16:0/16:0); catalysed by Phosphatidate cytidylyltransferase 2 (Cds2); EC 2.7.7.41
6. Glycerol 3-phosphate + CDP-DG(16:0/16:0) => Cytidine monophosphate + PGP(16:0/16:0); catalysed by CDP-diacylglycerol--glycerol-3-phosphate 3-phosphatidyltransferase, mitochondrial (Pgs1); EC 2.7.8.5
7. Water + PGP(16:0/16:0) => PG(16:0/16:0) + Phosphate; catalysed by Phosphatidylglycerophosphatase and protein-tyrosine phosphatase 1 (Ptpmt1)
8. PG(16:0/16:0) + CDP-DG(18:2(9Z,12Z)/22:5(7Z,10Z,13Z,16Z,19Z)) => Cytidine monophosphate + CL(16:0/16:0/18:2(9Z,12Z)/22:5(7Z,10Z,13Z,16Z,19Z)); catalysed by Cardiolipin synthase (CMP-forming) (Crls1)

Linked pathways
Glycolysis via Dihydroxyacetone phosphate

Proteins
Glycerol-3-phosphate acyltransferase 1, mitochondrial (Gpam, Q61586); Phosphatidylglycerophosphatase and protein-tyrosine phosphatase 1 (Ptpmt1, Q66GT5); CDP-diacylglycerol--glycerol-3-phosphate 3-phosphatidyltransferase, mitochondrial (Pgs1, Q8BHF7); Phosphatidate cytidylyltransferase 2 (Cds2, Q99L43); 1-acyl-sn-glycerol-3-phosphate acyltransferase epsilon (Agpat5, Q9D1E8); Cardiolipin synthase (CMP-forming) (Crls1, Q80ZM8); Glycerol-3-phosphate dehydrogenase [NAD(+)], cytoplasmic (Gpd1, P13707)

Metabolites
CDP-DG(16:0/16:0); CDP-DG(18:2(9Z,12Z)/22:5(7Z,10Z,13Z,16Z,19Z)); CL(16:0/16:0/18:2(9Z,12Z)/22:5(7Z,10Z,13Z,16Z,19Z)); Coenzyme A; Cytidine monophosphate; Cytidine triphosphate; Dihydroxyacetone phosphate; Glycerol 3-phosphate; Hydrogen Ion; LPA(16:0/0:0); NAD; NADH; PA(16:0/16:0); PG(16:0/16:0); PGP(16:0/16:0); Palmityl-CoA; Phosphate; Pyrophosphate; Water

Summary
Cardiolipin (CL) is an important component of the inner mitochondrial membrane where it constitutes about 20% of the total lipid composition. It is essential for the optimal function of numerous enzymes that are involved in mitochondrial energy metabolism (Wikipedia). Cardiolipin biosynthesis occurs mainly in the mitochondria, but there also exists an alternative synthesis route for CDP-diacylglycerol that takes place in the endoplasmic reticulum. This second route may supplement this pathway. All membrane-localized enzymes are coloured dark green in the image. First, dihydroxyacetone phosphate (or glycerone phosphate) from glycolysis is used by the cytosolic enzyme glycerol-3-phosphate dehydrogenase [NAD(+)] to synthesize sn-glycerol 3-phosphate. Second, the mitochondrial outer membrane enzyme glycerol-3-phosphate acyltransferase esterifies an acyl-group to the sn-1 position of sn-glycerol 3-phosphate to form 1-acyl-sn-glycerol 3-phosphate (lysophosphatidic acid or LPA). Third, the enzyme 1-acyl-sn-glycerol-3-phosphate acyltransferase converts LPA into phosphatidic acid (PA or 1,2-diacyl-sn-glycerol 3-phosphate) by esterifying an acyl-group to the sn-2 position of the glycerol backbone. PA is then transferred to the inner mitochondrial membrane to continue cardiolipin synthesis. Fourth, magnesium-dependent phosphatidate cytidylyltransferase catalyzes the conversion of PA into CDP-diacylglycerol. Fifth, CDP-diacylglycerol--glycerol-3-phosphate 3-phosphatidyltransferase synthesizes phosphatidylglycerophosphate (PGP). Sixth, phosphatidylglycerophosphatase and protein-tyrosine phosphatase dephosphorylates PGP to form phosphatidylglycerol (PG). Last, cardiolipin synthase catalyzes the synthesis of cardiolipin by transferring a phosphatidyl group from a second CDP-diacylglycerol to PG. It requires a divalent metal cation cofactor.